One subsystem of Path2Models BMID000000140739, a genome-scale metabolic model of Koribacter versatilis (strain Ellin345): 26 reactions and 57 genes.
The model assigns no subsystems; reactions are grouped by the KEGG pathway of their KEGG reaction, so a group may be only a fragment of its pathway. Arrows are two-way because the pipeline did not curate directions.

1. selenophosphate:L-seryl-tRNASec selenium transferase, EC 2.9.1.1
   H(+) + phosphate + L-selenocysteinyl-tRNA(Sec) ⇌ selenophosphate + L-seryl-tRNA(Sec)  (intracellular)
   Genes: Acid345_4521 or MetaCyc_GHL8_4567_MONOMER

2. L-serine:tRNASec ligase (AMP-forming), EC 6.1.1.11
   H(+) + ATP + L-serine + tRNA(Sec) ⇌ diphosphate(3-) + AMP + L-seryl-tRNA(Sec)  (intracellular)
   Genes: Acid345_0391 or MetaCyc_GHL8_395_MONOMER

3. L-glutamate:tRNA(Glu) ligase (AMP-forming), EC 6.1.1.17, 6.1.1.24
   ATP + L-glutamate + tRNA(Glu) ⇌ diphosphate(3-) + AMP + L-glutamyl-tRNA(Glu)  (intracellular)
   Genes: Acid345_0051 or Acid345_0184 or Acid345_3027 or MetaCyc_GHL8_51_MONOMER or MetaCyc_GHL8_184_MONOMER or MetaCyc_GHL8_3051_MONOMER

4. Glu-tRNA(Gln):L-glutamine amido-ligase(ADP-forming), EC 6.3.5.7
   H2O + ATP + L-glutamine zwitterion + L-glutamyl-tRNA(Glu) ⇌ 2 H(+) + ADP + L-glutamate + Gln-tRNA(Gln) + phosphate  (intracellular)
   Genes: Acid345_0499 or Acid345_0501 or Acid345_4716 or MetaCyc_GHL8_504_MONOMER or MetaCyc_GHL8_506_MONOMER or MetaCyc_GHL8_4767_MONOMER

5. L-Glutamine:tRNA(Gln) ligase (AMP-forming), EC 6.1.1.18
   H(+) + diphosphate(3-) + AMP + Gln-tRNA(Gln) ⇌ ATP + L-glutamine zwitterion + tRNA(Gln)  (intracellular)

6. Asp-tRNA(Asn):L-glutamine amido-ligase (ADP-forming), EC 6.3.5.6
   H2O + ATP + L-glutamine zwitterion + L-aspartyl-tRNA(Asn) ⇌ 2 H(+) + ADP + L-glutamate + Asn-tRNA(Asn) + phosphate  (intracellular)
   Genes: Acid345_0499 or Acid345_0501 or Acid345_4716

7. L-Asparagine:tRNA(Asn) ligase (AMP-forming), EC 6.1.1.22
   H(+) + diphosphate(3-) + AMP + Asn-tRNA(Asn) ⇌ L-asparagine zwitterion + ATP + tRNA(Asn)  (intracellular)
   Genes: Acid345_4597 or MetaCyc_GHL8_4644_MONOMER

8. L-Glutamate:tRNA(Gln) ligase (AMP-forming), EC 6.1.1.24
   H(+) + ATP + tRNA(Gln) + L-glutamate ⇌ diphosphate(3-) + AMP + L-glutamyl-tRNA(Glu)  (intracellular)
   Genes: MetaCyc_GHL8_51_MONOMER

9. L-Isoleucine:tRNA(Ile) ligase (AMP-forming), EC 6.1.1.5
   H(+) + diphosphate(3-) + AMP + L-isoleucyl-tRNA(Ile) ⇌ L-isoleucine zwitterion + ATP + tRNA(Ile)  (intracellular)
   Genes: Acid345_1861 or MetaCyc_GHL8_1874_MONOMER

10. L-Histidine:tRNA(His) ligase (AMP-forming), EC 6.1.1.21
   H(+) + diphosphate(3-) + AMP + L-histidyl-tRNA(His) ⇌ L-histidine zwitterion + ATP + tRNA(His)  (intracellular)
   Genes: Acid345_1205 or MetaCyc_GHL8_1217_MONOMER

11. L-Phenylalanine:tRNA(Ala) ligase (AMP-forming), EC 6.1.1.20
   H(+) + diphosphate(3-) + AMP + L-phenylalanyl-tRNA(Phe) ⇌ ATP + tRNA(Phe) + L-phenylalanine  (intracellular)
   Genes: Acid345_0716 or Acid345_0718 or MetaCyc_GHL8_723_MONOMER or MetaCyc_GHL8_725_MONOMER

12. L-Arginine:tRNA(Arg) ligase (AMP-forming), EC 6.1.1.19
   2 H(+) + diphosphate(3-) + AMP + Arg-tRNA(Arg) ⇌ ATP + L-argininium(1+) + tRNA(Arg)  (intracellular)
   Genes: Acid345_2032 or MetaCyc_GHL8_2051_MONOMER

13. L-Cysteine:tRNA(Cys) ligase (AMP-forming), EC 6.1.1.16
   H(+) + ATP + L-cysteine zwitterion + tRNA(Cys) ⇌ diphosphate(3-) + AMP + L-cysteinyl-tRNA(Cys)  (intracellular)
   Genes: Acid345_3992 or MetaCyc_GHL8_4025_MONOMER

14. glycine:tRNA(Gly) ligase (AMP-forming), EC 6.1.1.14
   H(+) + diphosphate(3-) + AMP + glycyl-tRNA(Gly) ⇌ glycine + ATP + tRNA(Gly)  (intracellular)
   Genes: Acid345_1194 or Acid345_1195 or MetaCyc_GHL8_1206_MONOMER or MetaCyc_GHL8_1207_MONOMER

15. L-Aspartate:tRNA(Asp) ligase (AMP-forming), EC 6.1.1.12, 6.1.1.23
   ATP + L-aspartate(1-) + tRNA(Asp) ⇌ diphosphate(3-) + AMP + L-aspartyl-tRNA(Asn)  (intracellular)
   Genes: Acid345_1204 or MetaCyc_GHL8_1216_MONOMER

16. L-Serine:tRNA(Ser) ligase (AMP-forming), EC 6.1.1.11
   H(+) + diphosphate(3-) + AMP + L-seryl-tRNA(Ser) ⇌ ATP + L-serine + tRNA(Ser)  (intracellular)
   Genes: Acid345_0391 or MetaCyc_GHL8_395_MONOMER

17. L-Methionine:tRNAMet ligase (AMP-forming), EC 6.1.1.10
   H(+) + diphosphate(3-) + AMP + Met-tRNA(Met) ⇌ ATP + L-methionine zwitterion + tRNA(Met)  (intracellular)
   Genes: Acid345_2030 or MetaCyc_GHL8_2049_MONOMER

18. L-Valine:tRNAVal ligase (AMP-forming), EC 6.1.1.9
   H(+) + diphosphate(3-) + AMP + L-valyl-tRNA(Val) ⇌ L-valine zwitterion + ATP + tRNA(Val)  (intracellular)
   Genes: Acid345_0132 or MetaCyc_GHL8_132_MONOMER

19. L-Alanine:tRNA(Ala) ligase (AMP-forming), EC 6.1.1.7
   H(+) + diphosphate(3-) + AMP + Ala-tRNA(Ala) ⇌ ATP + L-alanine zwitterion + tRNA(Ala)  (intracellular)
   Genes: Acid345_3983 or MetaCyc_GHL8_4016_MONOMER

20. L-Lysine:tRNALys ligase (AMP-forming), EC 6.1.1.6
   H(+) + ATP + L-lysinium(1+) + MNXM95609 ⇌ diphosphate(3-) + AMP + L-lysyl-tRNA(Lys)  (intracellular)
   Genes: Acid345_1286 or MetaCyc_GHL8_1298_MONOMER

21. L-Leucine:tRNA(Leu) ligase (AMP-forming), EC 6.1.1.4
   H(+) + diphosphate(3-) + AMP + Leu-tRNA(Leu) ⇌ L-leucine zwitterion + ATP + tRNA(Leu)  (intracellular)
   Genes: Acid345_1328 or MetaCyc_GHL8_1340_MONOMER

22. L-Threonine:tRNA(Thr) ligase (AMP-forming), EC 6.1.1.3
   H(+) + diphosphate(3-) + AMP + L-threonyl-tRNA(Thr) ⇌ L-threonine zwitterion + ATP + tRNA(Thr)  (intracellular)
   Genes: Acid345_4736 or MetaCyc_GHL8_4069_MONOMER or MetaCyc_GHL8_4787_MONOMER

23. L-Tryptophan -tRNA(Trp) ligase (AMP-forming), EC 6.1.1.2
   H(+) + diphosphate(3-) + AMP + L-tryptophyl-tRNA(Trp) ⇌ ATP + tRNA(Trp) + L-tryptophan zwitterion  (intracellular)
   Genes: Acid345_3860 or MetaCyc_GHL8_3890_MONOMER

24. L-Tyrosine:tRNA(Tyr) ligase (AMP-forming), EC 6.1.1.1
   H(+) + diphosphate(3-) + AMP + L-tyrosyl-tRNA(Tyr) ⇌ ATP + L-tyrosine zwitterion + tRNA(Tyr)  (intracellular)
   Genes: Acid345_3069 or MetaCyc_GHL8_3093_MONOMER

25. L-proline:tRNA(Pro) ligase (AMP-forming), EC 6.1.1.15
   H(+) + diphosphate(3-) + AMP + L-prolyl-tRNA(Pro) ⇌ L-proline + ATP + tRNA(Pro)  (intracellular)
   Genes: Acid345_1063 or MetaCyc_GHL8_1073_MONOMER or MetaCyc_GHL8_1945_MONOMER

26. 10-Formyltetrahydrofolate:L-methionyl-tRNA N-formyltransferase, EC 2.1.2.9
   (6S)-5,6,7,8-tetrahydrofolate + N-formylmethionyl-tRNA(fMet) ⇌ 10-formyltetrahydrofolate(2-) + Met-tRNA(Met)  (intracellular)
   Genes: Acid345_4228

Subsystem: Aminoacyl-tRNA biosynthesis